119857.297 (emmamglass/Bacterial_Pathogens_GENRE_Database), a genome-scale metabolic model of Francisella tularensis subsp. holarctica: subsystems with one or two reactions
The model file names no subsystems; reactions are grouped by the subsystem or pathway that their identifiers have in BiGG, VMH, KEGG or MetaCyc, so a group may be only a fragment of its pathway.
The model names genes by KEGG entries, such as dex:HWD60_13890. These are probably homologs, not this organism's own genes.

unsaturated, even numbered fatty acid beta-oxidation
- 3-Hydroxybutanoyl-CoA <-> H2O + Crotonyl-CoA in the cytosol. Atech2 (EC 4.2.1.119, 4.2.1.17, 4.2.1.55), encoded by dex:HWD60_13890.

Glycosphingolipid biosynthesis - ganglio series
- GM2 + H2O <-> N-Acetyl-beta-D-galactosamine + GM3 in the cytosol. N-Acetyl-D-galactosaminyl-(N-acetylneuraminyl)-D-galactosyl-D- glucosylceramide N-acetylhexosaminohydrolase (EC 3.2.1.52), encoded by fnl:M973_06490 or ark:D6B99_12610 or frt:F7308_1204.

cyanate degradation
- H2CO3 + H+ <-> H2O + CO2 in the cytosol. Carbonic acid hydro-lyase (EC 4.2.1.1), encoded by ftl:FTL_0856 or agu:AS4_30450 or alg:AQULUS_11450.

Synthesis and degradation of ketone bodies
- (R)-3-Hydroxybutanoate + NAD <-> Acetoacetate + NADH + H+ in the cytosol. 3-Hydroxybutanoate:Nad+ Oxidoreductase, Glyoxysome (EC 1.1.1.30), encoded by ftc:DA46_1491 or fhi:FSC454_05170.
- H+ + Acetoacetate -> Acetone + CO2 in the cytosol. Acetoacetate Carboxy-Lyase (Acetone-Forming) (EC 4.1.1.4), encoded by ftc:DA46_1493.

sulfide oxidation III (persulfide dioxygenase)
- S-Sulfanylglutathione + H2O + O2 -> Sulfite + GSH + H+ in the cytosol. S-sulfanylglutathione:oxygen oxidoreductase (EC 1.13.11.18), encoded by fto:X557_03390.

Nitrogen metabolism
- Carbamate + ATP <-> ADP + Carbamoylphosphate in the cytosol. ATP:carbamate phosphotransferase (EC 2.7.2.2), encoded by ftl:FTL_0029 or haxi:HAALTHF_04080n or ftu:FTT_1663 or bpb:bpr_I2540.
- N2 + 16 H2O + 16 ATP + 8 Reducedferredoxin <-> 16 ADP + 16 Phosphate + 2 NH3 + 6 H+ + 8 Oxidizedferredoxin + H2 in the cytosol. reduced ferredoxin:dinitrogen oxidoreductase (ATP-hydrolysing) (EC 1.18.6.1), encoded by blab:EYS05_10065.

Carbon fixation in photosynthetic organisms
- D-fructose-6-phosphate + Glyceraldehyde3-phosphate <-> D-Xylulose5-phosphate + D-Erythrose4-phosphate in the cytosol. Transketolase, Putative (EC 2.2.1.1), encoded by fth:FTH_1120.
- D-Erythrose4-phosphate + Glycerone-phosphate <-> Sedoheptulose 1,7-bisphosphate in the cytosol. Sedoheptulose 1,7-Bisphosphate D-Glyceraldehyde-3-Phosphate-Lyase (EC 4.1.2.-, 4.1.2.13), encoded by ftl:FTL_1149.

beta-alanine biosynthesis II
- ATP + CoA + Propionate -> Propionyl-CoA + PPi + AMP + H+ in the cytosol. Propionate--Coa Ligase (EC 6.2.1.1, 6.2.1.17), encoded by ftn:FTN_0730 or fta:FTA_1434.

Penicillin and cephalosporin biosynthesis
- Penam + H2O <-> Penicilloic acid + H+ in the cytosol. Penicillin hydrolase (EC 3.5.2.6), encoded by ftl:FTL_0957 or ftl:FTL_0879.
- ACV + O2 -> Isopenicillin N + 2 H2O in the cytosol. rxn03327 (EC 1.21.3.1), encoded by psuu:Psuf_059690.

Glucosinolate biosynthesis
- L-Methionine + 2-Oxo acid <-> 4-methylthio 2-oxobutyrate + L-Amino acid in the cytosol. L-methionine:2-oxo-acid aminotransferase (EC 2.6.1.-, 2.6.1.88), encoded by ftl:FTL_0648 or fto:X557_03445.

Biosynthesis of ansamycins
- ribose-5-phosphate + Aminofructose 6-phosphate <-> Iminoerythrose 4-phosphate + Sedoheptulose7-phosphate in the cytosol. 1-deoxy-1-imino-D-erythrose 4-phosphate synthase (EC 2.2.1.1), encoded by fth:FTH_1120.

Biosynthesis of unsaturated fatty acids
- 3-Oxostearoyl-CoA + NADPH + H+ <-> 3-Hydroxystearoyl-CoA + NADP in the cytosol. rxn07573 (EC 1.1.1.-), encoded by ftq:RO31_1330 or ftl:FTL_1245 or csq:CSCA_4765 or fll:EI427_03530 or sse:Ssed_0311 or ftu:FTT_1375 or lpak:GDS87_19780 or spsc:E2P86_05935 or abi:Aboo_0217 or ftr:NE061598_06615.

molybdenum cofactor biosynthesis
- Molybdopterin + ATP <-> 5'-O-{[({[(5aR,8R,9aR)-2-amino-4-oxo-6-sulfanyl-7-sulfido-3,5,5a,8,9a,10-hexahydro-4H-pyrano[3,2-g]pteridin-8-yl]methoxy}phosphinato)oxy]phosphinato}adenosine + PPi in the cytosol. ATP:molybdopterin adenylyltransferase (EC 2.7.7.75), encoded by bbay:A4V04_07180.
- Molybdate + 5'-O-{[({[(5aR,8R,9aR)-2-amino-4-oxo-6-sulfanyl-7-sulfido-3,5,5a,8,9a,10-hexahydro-4H-pyrano[3,2-g]pteridin-8-yl]methoxy}phosphinato)oxy]phosphinato}adenosine + H+ <-> Mo-molybdopterin + H2O + AMP in the cytosol. Adenylyl-Molybdopterin:Molybdate Molybdate Transferase (Amp-Forming) (EC 2.10.1.1), encoded by lxl:KDY119_02433 or aai:AARI_04680.

pyruvate fermentation to acetate and lactate I
- NAD + CoA + Pyruvate <-> NADH + CO2 + Acetyl-CoA in the cytosol. Pyruvate Dehydrogenase (EC 1.2.1.-, 1.2.1.M10, 1.2.4.1), encoded by stj:SALIVA_0696 or fth:FTH_0311 or ftl:FTL_0309 or ftl:FTL_0311.

superpathway of cytosolic glycolysis (plants), pyruvate dehydrogenase and TCA cycle
- NAD + CoA + 2-Oxoglutarate <-> Succinyl-CoA + NADH + CO2 in the cytosol. 2-Oxoglutarate dehydrogenase complex (EC 1.2.1.M9, 1.2.4.2, 1.8.1.4), encoded by stj:SALIVA_0696 or fth:FTH_1720 or ftl:FTL_0311 or ftu:FTT_0077.

Sulfur metabolism
- HCN + H2S2O3 <-> Thiocyanate + H+ + Sulfite in the cytosol. thiosulfate:cyanide sulfurtranserase (EC 2.8.1.1), encoded by ftu:FTT_1748.

Caprolactam degradation
- N-Cyclohexylformamide + H+ <-> Cyclohexyl isocyanide + H2O in the cytosol. N-cyclohexylformamide hydro-lyase (EC 4.2.1.103), encoded by gur:Gura_3530.
- 2-Oxepanone + H2O -> 6-Hydroxyhexanoate + H+ in the cytosol. epsilon-Caprolactone lactonohydrolase (EC 3.1.1.-, 3.1.1.17), encoded by gmr:GmarT_39380 or lmoi:VV02_16325.

Geraniol degradation
- 5-Methyl-3-oxo-4-hexenoyl-CoA + CoA <-> Acetyl-CoA + Dimethylacryloyl-CoA in the cytosol. 3-methylcrotonyl-CoA:acetyl-CoA C-acyltransferase (EC 2.3.1.-, 2.3.1.16), encoded by ftu:FTT_1531.
- 7-Methyl-3-oxo-6-octenoyl-CoA + CoA <-> 5-Methylhex-4-enoyl-CoA + Acetyl-CoA in the cytosol. 7-methyl-3-oxo-6-octenoyl-CoA:acetyl-CoA C-acyltransferase (EC 2.3.1.-, 2.3.1.16), encoded by ftu:FTT_1531.

Ethylbenzene degradation
- Benzoyl acetyl-CoA + CoA <-> Benzoyl-CoA + Acetyl-CoA in the cytosol. R05506 (EC 2.3.1.-, 2.3.1.16), encoded by ftu:FTT_1531.

Butirosin and neomycin biosynthesis
- FMNH2 + NAD <-> NADH + FMN + H+ in the cytosol. FMNH2:NAD+ oxidoreductase (EC 1.5.1.-, 1.5.1.29, 1.5.1.39), encoded by lcr:LCRIS_01859.

Histidine metabolism
- L-Histidine + H+ -> Histamine + CO2 in the cytosol. L-Histidine Carboxy-Lyase (Histamine-Forming) (EC 4.1.1.22, 4.1.1.28), encoded by fth:FTH_0917.
- Imidazole acetaldehyde + H2O + NAD <-> 4-Imidazoleacetate + NADH + 2 H+ in the cytosol. Imidazole acetaldehyde:NAD+ oxidoreductase (EC 1.2.1.3), encoded by ftu:FTT_0552.

Dioxin degradation
- SALC + NADH + O2 + 2 H+ -> Catechol + H2O + NAD + CO2 in the cytosol. Salicylate Nadh Oxygen Oxidoreductase 1 Hydroxylating Decarboxylating (EC 1.14.13.1), encoded by bpar:BN117_4083 or cef:CE0117.

Polycyclic aromatic hydrocarbon degradation
- 1-Hydroxy-2-naphthoate + NADH + O2 + 2 H+ -> 1,2-Naphthalenediol + H2O + NAD + CO2 in the cytosol. 1-Hydroxy-2-Naphthoate,Nadh:Oxygen Oxidoreductase (2-Hydroxylating, Decarboxylating) (EC 1.14.13.1, 1.14.13.135), encoded by bpar:BN117_4083 or cef:CE0117.

C5-Branched dibasic acid metabolism
- Itaconate + ATP + CoA <-> Itaconyl-CoA + ADP + Phosphate in the cytosol. Itaconate--CoA ligase (ADP-forming) (EC 6.2.1.5), encoded by ftl:FTL_1554 or fth:FTH_1504.

Styrene degradation
- Acrylamide + H2O -> Acrylate + NH3 in the cytosol. Acrylamidase (EC 3.5.1.4), encoded by lagg:B0E33_10030 or vei:Veis_0353.

Kdo transfer to lipid IVA III (Chlamydia)
- CMP-KDO + kdo2-lipid iva <-> Kdo3-lipid IVA + CMP + H+ in the cytosol. Cmp-3-Deoxy-D-Manno-Oct-2-Ulosonate:(Kdo)2-Lipid Iva 3-Deoxy-D-Manno-Oct-2-Ulosonate Transferase [(2->8) Glycosidic Bond-Forming] (EC 2.4.99.14), encoded by ftl:FTL_0547.

Retinol metabolism
- Retinol + NAD <-> NADH + H+ + Retinal in the cytosol. Retinol Dehydrogenase (EC 1.1.1.1, 1.1.1.105), encoded by ftc:DA46_321 or ftn:FTN_0409 or ftm:FTM_0472.

Steroid hormone biosynthesis
- Estrone 3-sulfate + H2O -> Estrone + Sulfate + H+ in the cytosol. Estrone 3-sulfate sulfohydrolase (EC 3.1.6.1, 3.1.6.2), encoded by vir:X953_15095.

Polyketide sugar unit biosynthesis
- dTDP-4-amino-4,6-dideoxy-D-glucose + 2-Oxoglutarate <-> L-Glutamate + dTDP-4-oxo-6-deoxy-D-glucose in the cytosol. dTDP-4-amino-4,6-dideoxy-D-glucose:2-oxoglutarate aminotransferase (EC 2.6.1.33), encoded by esh:C1N69_14925.

superpathway of (Kdo)2-lipid A biosynthesis
- D-Ribulose5-phosphate <-> D-Arabinose5-phosphate in the cytosol. D-Arabinose-5-Phosphate Aldose-Ketose-Isomerase (EC 5.3.1.13), encoded by ftq:RO31_0905.

D-Alanine metabolism
- L-Alanine <-> D-Alanine in the cytosol. ALAR (EC 5.1.1.1), encoded by fth:FTH_1303.
- 2 D-Alanine + ATP -> ADP + Phosphate + H+ + Ala-Ala in the cytosol. ALAALAr (EC 6.3.2.4), encoded by ftu:FTT_0185.

Zeatin biosynthesis
- tRNA + DMAPP <-> tRNA containing 6-isopentenyladenosine + PPi in the cytosol. delta2-isopentenyl-diphosphate:tRNA isopentenyltransferase (EC 2.5.1.75), encoded by ftu:FTT_0629.

Phenylpropanoid biosynthesis
- 5-Hydroxyferuloyl-CoA + S-Adenosyl-L-methionine <-> Sinapoyl-CoA + S-Adenosyl-homocysteine + H+ in the cytosol. S-Adenosyl-L-Methionine:Caffeoyl-Coa 3-O-Methyltransferase (EC 2.1.1.104), encoded by ftc:DA46_645 or fts:F92_04900.

Arachidonic acid metabolism
- 15(S)-HPETE + 2 GSH -> 15(S)-HETE + H2O + Oxidized glutathione in the cytosol. Glutathione: 15-HPETE oxidoreductase (EC 1.11.1.9), encoded by ftl:FTL_1383.
- 5(S)-HPETE + 2 GSH -> 5-HETE + H2O + Oxidized glutathione in the cytosol. Glutathione: 5-HPETE oxidoreductase (EC 1.11.1.9), encoded by ftl:FTL_1383.

N-Glycan biosynthesis
- Dolichyl phosphate + H+ + GDP-mannose <-> Dolichyl phosphate D-mannose + GDP in the cytosol. GDPmannose:dolichyl-phosphate O-beta-D-mannosyltransferase (EC 2.4.1.83), encoded by ton:TON_1918.

Insect hormone biosynthesis
- Farnesal <-> Farnesoic acid in the cytosol. rxn11532, encoded by ftu:FTT_0552.

Cyanoamino acid metabolism
- L-3-Cyanoalanine + L-Glutamate <-> gamma-Glutamyl-beta-cyanoalanine + H2O in the cytosol. (5-Glutamyl)-peptide:amino-acid 5-glutamyltransferase (EC 2.3.2.2), encoded by fth:FTH_0767.

L-methionine biosynthesis II (plants)
- L-Cysteine + O-Phospho-L-homoserine -> Phosphate + (2R)-2-azaniumyl-4-{[(2R)-2-azaniumyl-2-carboxylatoethyl]sulfanyl}butanoate in the cytosol. CYSPH-RXN (EC 2.5.1.-), no gene assigned.

aldoxime degradation
- H2O + Nicotinamide <-> NH3 + Niacin in the cytosol. Nicotinamidase (EC 3.5.1.19, 3.5.1.4), no gene assigned.

oleate biosynthesis III (cyanobacteria)
- Glycerol-3-phosphate + Stearoyl-[acyl-carrier protein] <-> 1-octadecanoyl-sn-glycerol 3-phosphate + ACP in the cytosol. glycerol-3-phosphate acyltransferase (C18:0), no gene assigned.

L-methionine biosynthesis IV (archaea)
- 2 Reduced-ferredoxins + 3 H+ + H2S + L-Aspartate4-semialdehyde <-> 2 Oxidized-ferredoxins + H2O + Homocysteine in the cytosol. rxn41427_c (EC 2.8.1.m), no gene assigned.

yersiniabactin biosynthesis
- (salicyl)adenylate + NADPH + 3 S-Adenosyl-L-methionine + 8 H+ + Malonyl-CoA + 3 L-Cysteine -> Yersiniabactin + 8 H2O + NADP + CoA + AMP + 3 S-Adenosyl-homocysteine in the cytosol. yersiniabactin synthase, no gene assigned.
- 6 NADPH + 3 S-Adenosyl-L-methionine + 3 H+ + Malonyl-CoA + 3 L-Cysteine + (salicyl)adenylate <-> 8 H2O + 6 NADP + CoA + AMP + Yersiniabactin in the cytosol. rxn44229_c, no gene assigned.

superpathway of coenzyme A biosynthesis III (mammals)
- ADP + H+ -> ATP + PAN in the cytosol. type III pantothenate kinase (EC 2.7.1.33), no gene assigned.

holomycin biosynthesis
- ATP + L-Cysteine + ACP <-> PPi + AMP in the cytosol. rxn45219_c, no gene assigned.

lovastatin biosynthesis
- 11 NADPH + S-Adenosyl-L-methionine + Acetyl-CoA + 18 H+ + 8 Malonyl-CoA -> 6 H2O + 11 NADP + 9 CoA + 8 CO2 + S-Adenosyl-homocysteine + Dihydromonacolin L in the cytosol. Acyl-Coa:Malonyl-Coa C-Acyltransferase (Decarboxylating, Oxoacyl- And Enoyl-Reducing, Thioester-Hydrolysing) (EC 2.3.1.161), no gene assigned.

indolmycin biosynthesis
- Pyruvate + L-Tryptophan -> L-Alanine in the cytosol. rxn46162_c (EC 2.6.1.99), no gene assigned.

nitrogen fixation I (ferredoxin)
- 16 H2O + 16 ATP + N2 + 8 Reduced-ferredoxins <-> 16 ADP + 16 Phosphate + 2 NH3 + 6 H+ + H2 + 8 Oxidized-ferredoxins in the cytosol. NITROGENASE-RXN (EC 1.18.6.1), no gene assigned.